One subsystem of 2702.521 (emmamglass/bacterialvaginosis_interactions), a genome-scale metabolic model of Gardnerella vaginalis: 3 reactions and 3 genes.
The model file names no subsystems; reactions are grouped by the subsystem or pathway that their identifiers have in BiGG, VMH, KEGG or MetaCyc, so a group may be only a fragment of its pathway.
Identifiers like gvg:HMPREF0421_20564 are KEGG genes, often of other species, which seem to stand in for this genome's matching genes.

1. Complex_II, EC 1.3.5.1
   Q + Succinate ⇌ QH2 + Fumarate  (cytosol)
   Genes: gvg:HMPREF0421_20564 or gvh:HMPREF9231_0611

2. Fumarate Hydratase, EC 4.2.1.2
   L-Malate ⇌ H2O + Fumarate  (cytosol)
   Genes: ccv:CCV52592_0433

3. Acetyl-Coa:Oxaloacetate C-Acetyltransferase [(Pro-S)-Carboxymethyl-Forming, Adp-Phosphorylating], EC 2.3.3.8
   ATP + CoA + Citrate ⇌ ADP + Phosphate + Acetyl-CoA + Oxaloacetate  (cytosol)

Genes: gvg:HMPREF0421_20564, gvh:HMPREF9231_0611, ccv:CCV52592_0433

Subsystem: Citrate cycle (TCA cycle)